Phenylalanine metabolism - Bacillus anthracis A0248
KEGG pathway bai00360
Organism: Bacillus anthracis A0248 (Prokaryotes > Bacteria > Bacilli > Bacillus)
Projected from a reference pathway through KEGG orthologs, so not all of it need apply to this organism.
Class: Metabolism > Amino acid metabolism

[Reactions]
(3S)-3-Hydroxyadipyl-CoA => 3-Oxoadipyl-CoA. (3S)-3-Hydroxyadipyl-CoA + NAD+ <=> 3-Oxoadipyl-CoA + NADH + H+ (R06941, EC 1.1.1.157). Catalysed by 3-hydroxybutyryl-CoA dehydrogenase: BAA_5613.
Phenylpyruvate <=> L-Phenylalanine. L-Phenylalanine + 2-Oxoglutarate <=> Phenylpyruvate + L-Glutamate (R00694, EC 2.6.1.1, 2.6.1.9). Catalysed by aspartate aminotransferase: aspB (BAA_1635); histidinol-phosphate aminotransferase: hisC1 (BAA_1608), hisC2 (BAA_3010).
Phenylpyruvate => 2-Hydroxyphenylacetate. Phenylpyruvate + Oxygen <=> 2-Hydroxyphenylacetate + CO2 (R01372, EC 1.13.11.27). Catalysed by 4-hydroxyphenylpyruvate dioxygenase: hppD (BAA_0267).
D-Phenylalanine <=> Phenylpyruvate. D-Phenylalanine + 2-Oxoglutarate <=> Phenylpyruvate + D-Glutamate (R01582, EC 2.6.1.21). Catalysed by D-alanine transaminase: dat1 (BAA_2318), dat2 (BAA_5498).
L-Phenylalanine => Phenylpyruvate. L-Phenylalanine + H2O + Oxygen <=> Phenylpyruvate + Ammonia + Hydrogen peroxide (R00689, EC 1.4.3.2). Catalysed by L-amino-acid oxidase: BAA_1994, BAA_2089.
2-Phenylacetamide => Phenylacetic acid. 2-Phenylacetamide + H2O <=> Phenylacetic acid + Ammonia (R02540, EC 3.5.1.4). Catalysed by amidase: BAA_1991, BAA_2138, BAA_2656.
Phenethylamine <=> Phenylacetaldehyde. Phenethylamine + Oxygen + H2O <=> Phenylacetaldehyde + Ammonia + Hydrogen peroxide (R02613, EC 1.4.3.4). Catalysed by monoamine oxidase: BAA_1994, BAA_2089.
L-Phenylalanine => L-Tyrosine. Tetrahydrobiopterin + L-Phenylalanine + Oxygen <=> Dihydrobiopterin + L-Tyrosine + H2O (R01795, EC 1.14.16.1). Catalysed by phenylalanine-4-hydroxylase: BAA_4605.
